184870.0 (lanl/friendlyNets): Pentose and glucuronate interconversions
Organism: Varibaculum cambriense
6 reactions and 9 genes.
The model file names no subsystems; reactions are grouped by the subsystem or pathway that their identifiers have in BiGG, VMH, KEGG or MetaCyc, so a group may be only a fragment of its pathway.

- D-Lyxulose + ATP => D-Xylulose5-phosphate + ADP + H+ in the cytosol. ATP:D-xylulose 5-phosphotransferase (EC 2.7.1.17), encoded by WP_101929311.1 or WP_101929168.1 or WP_101930391.1 or WP_101929990.1 or WP_101929760.1.
- L-ribulose-5-phosphate <=> D-Xylulose5-phosphate in the cytosol. L-ribulose-5-phosphate 4-epimerase (EC 5.1.3.4), encoded by WP_101929943.1.
- D-Ribulose + ATP => ADP + H+ + D-Ribulose5-phosphate in the cytosol. ATP:D-ribulose 5-phosphotransferase (EC 2.7.1.16, 2.7.1.47), encoded by WP_101929944.1.
- UTP + Glucose-1-phosphate => UDP-glucose + PPi in the cytosol. UTP:alpha-D-glucose-1-phosphate uridylyltransferase (EC 2.7.7.9), encoded by WP_101929999.1.
- L-Ribulose + ATP => ADP + H+ + L-ribulose-5-phosphate in the cytosol. ATP:L-ribulose 5-phosphotransferase (EC 2.7.1.16), encoded by WP_101929944.1.
- L-Lyxitol + NADP <=> L-Arabinose + NADPH + H+ in the cytosol. L-Arabitol:NADP+ 1-oxidoreductase (EC 1.1.1.21), encoded by WP_101930183.1.